One subsystem of Path2Models BMID000000140633, a genome-scale metabolic model of Buchnera aphidicola str. Ak (Acyrthosiphon kondoi): 2 reactions and 2 genes.
The model assigns no subsystems; reactions are grouped by the KEGG pathway of their KEGG reaction, so a group may be only a fragment of its pathway. Arrows are two-way because the pipeline did not curate directions.

- H(+) + CMP + a cardiolipin ⇌ a CDP-diacylglycerol + sn-glycerol 3-phosphate(2-) in the intracellular. CDP-diacylglycerol:phosphatidylglycerol 3-phosphatidyltransferase (EC 2.7.8.-, 2.7.8.5), encoded by BAKON_275.
- alditol + a cardiolipin ⇌ 2 sn-glycerol 3-phosphate(2-) in the intracellular. R07390 (EC 2.7.8.-), encoded by BAKON_275 or MetaCyc_BU273_MONOMER.

Subsystem: Glycerophospholipid metabolism